Phenylalanine, tyrosine and tryptophan biosynthesis in an organism or community that the file does not name
Subsystem of MEint2297 (joshamilton/Hamilton_acI_2017), a genome-scale metabolic model of an organism or community that the file does not name. It holds 16 reactions and 22 genes.
The model file names no subsystems; reactions are grouped by the subsystem or pathway that their identifiers have in BiGG, VMH, KEGG or MetaCyc, so a group may be only a fragment of its pathway.

- Phosphoenolpyruvate + D-Erythrose4-phosphate -> DAHP in the cytosol. Phosphoenolpyruvate:D-erythrose-4-phosphate (EC 2.5.1.54, 4.1.2.15), encoded by unknown genes and MEint2297_CDS_1676.
- DAHP -> 5-Dehydroquinate in the cytosol. 2-Dehydro-3-deoxy-D-arabino-heptonate 7-phosphate phosphate-lyase (EC 4.2.3.4), encoded by MEint2297_CDS_2540 or MEint2297_CDS_1397.
- 5-Dehydroquinate -> 3-Dehydroshikimate in the cytosol. 3-Dehydroquinate hydro-lyase (EC 4.2.1.10), encoded by MEint2297_CDS_1396 or MEint2297_CDS_2539.
- Shikimate <-> 3-Dehydroshikimate in the cytosol. Shikimate:NADP+ 5-oxidoreductase (EC 1.1.1.25, 1.1.1.282), encoded by MEint2297_CDS_2543 or MEint2297_CDS_2399 or MEint2297_CDS_1400.
- Pretyrosine -> L-Tyrosine in the cytosol. L-arogenate:NAD+ oxidoreductase (EC 1.3.1.43, 1.3.1.79), encoded by MEint2297_CDS_1427.
- 1-(2-carboxyphenylamino)-1-deoxyribulose 5-phosphate -> Indoleglycerol phosphate in the cytosol. 1-(2-Carboxyphenylamino)-1-deoxy-D-ribulose-5-phosphate (EC 4.1.1.48), encoded by MEint2297_CDS_1848.
- Indoleglycerol phosphate <-> Glyceraldehyde3-phosphate + indol in the cytosol. (1S,2R)-1-C-(indol-3-yl)glycerol 3-phosphate (EC 4.1.2.8, 4.2.1.20), encoded by MEint2297_CDS_1850 and MEint2297_CDS_1849.
- L-Serine + indol -> L-Tryptophan in the cytosol. L-Serine hydro-lyase (adding indoleglycerol-phosphate) (EC 4.2.1.122, 4.2.1.20), encoded by MEint2297_CDS_1850 and MEint2297_CDS_1849.
- Prephenate -> Phenylpyruvate in the cytosol. Prephenate hydro-lyase (decarboxylating) (EC 4.2.1.51, 4.2.1.91), encoded by MEint2297_CDS_2741.
- Pretyrosine -> L-Tyrosine in the cytosol. L-arogenate:NAD+ oxidoreductase (EC 1.3.1.78, 1.3.1.79), encoded by MEint2297_CDS_1427.
- Shikimate <-> 3-phosphoshikimate in the cytosol. ATP:shikimate 3-phosphotransferase (EC 2.7.1.71), encoded by MEint2297_CDS_1398 or MEint2297_CDS_2541.
- Phosphoenolpyruvate + 3-phosphoshikimate <-> 5-O--1-Carboxyvinyl-3-phosphoshikimate in the cytosol. Phosphoenolpyruvate:3-phosphoshikimate (EC 2.5.1.19), encoded by MEint2297_CDS_2066 or MEint2297_CDS_2630.
- 5-O--1-Carboxyvinyl-3-phosphoshikimate -> Chorismate in the cytosol. 5-O-(1-Carboxyvinyl)-3-phosphoshikimate phosphate-lyase (EC 4.2.3.5), encoded by MEint2297_CDS_1399 or MEint2297_CDS_2542.
- Chorismate -> Pyruvate + Anthranilate in the cytosol. Chorismate pyruvate-lyase (amino-accepting) (EC 4.1.3.27), encoded by MEint2297_CDS_2737 and MEint2297_CDS_1846.
- Anthranilate + PRPP -> N-5-phosphoribosyl-anthranilate in the cytosol. N-(5-Phospho-D-ribosyl)anthranilate:pyrophosphate (EC 2.4.2.18), encoded by MEint2297_CDS_2569.
- Chorismate -> Pyruvate + Anthranilate in the cytosol. Chorismate pyruvate-lyase (amino-accepting) (EC 4.1.3.27), encoded by MEint2297_CDS_2737 and MEint2297_CDS_1846.

Genes: MEint2297_CDS_2540, MEint2297_CDS_1397, MEint2297_CDS_1676, MEint2297_CDS_1427, MEint2297_CDS_1850, MEint2297_CDS_1849, MEint2297_CDS_1848, MEint2297_CDS_1396, MEint2297_CDS_2539, MEint2297_CDS_2741, MEint2297_CDS_2737, MEint2297_CDS_1846, MEint2297_CDS_1399, MEint2297_CDS_2542, MEint2297_CDS_2066, MEint2297_CDS_2630, MEint2297_CDS_1398, MEint2297_CDS_2541, MEint2297_CDS_2543, MEint2297_CDS_2399, MEint2297_CDS_1400, MEint2297_CDS_2569